One subsystem of Path2Models BMID000000141192, a genome-scale metabolic model of Lactobacillus casei (strain Zhang): 17 reactions and 19 genes.
The model assigns no subsystems; reactions are grouped by the KEGG pathway of their KEGG reaction, so a group may be only a fragment of its pathway. Arrows are two-way because the pipeline did not curate directions.

1. Succinate:ubiquinone oxidoreductase, EC 1.3.5.1
   succinate(2-) + Ubiquinone <=> Ubiquinol + fumarate(2-)  (intracellular)
   Genes: LCAZH_0375
   KEGG R02164

2. (S)-malate hydro-lyase (fumarate-forming), EC 4.2.1.2
   H2O + fumarate(2-) <=> (S)-malate  (intracellular)
   Genes: LCAZH_2375
   KEGG R01082

3. pyruvate:thiamin diphosphate acetaldehydetransferase (decarboxylating), EC 1.2.4.1, 2.2.1.6, 4.1.1.1
   H(+) + H(+) + pyruvate + Thiamine diphosphate <=> CO(2) + 2-Hydroxyethyl-ThPP  (intracellular)
   Genes: LCAZH_1299 or LCAZH_1300 or LCAZH_1837 or LCAZH_1301 or LCAZH_1302 or LCAZH_1434
   KEGG R00014

4. R03270, EC 1.2.4.1
   H(+) + [Dihydrolipoyllysine-residue acetyltransferase] S-acetyldihydrolipoyllysine + Thiamine diphosphate <=> 2-Hydroxyethyl-ThPP + Enzyme N6-(lipoyl)lysine  (intracellular)
   Genes: LCAZH_1299 or LCAZH_1300 or LCAZH_1301 or LCAZH_1302 or LCAZH_1434
   KEGG R03270

5. enzyme N6-(dihydrolipoyl)lysine:NAD+ oxidoreductase, EC 1.8.1.4
   H(+) + NADH(2-) + Enzyme N6-(lipoyl)lysine <=> dihydrolipoylprotein + NAD(+)  (intracellular)
   Genes: LCAZH_1302 or LCAZH_1434 or LCAZH_1431 or LCAZH_1432 or LCAZH_1433 or LCAZH_1299 or LCAZH_1300 or LCAZH_1301
   KEGG R07618

6. acetyl-CoA:enzyme N6-(dihydrolipoyl)lysine S-acetyltransferase, EC 2.3.1.12
   dihydrolipoylprotein + acetyl-CoA(4-) <=> CoA + [Dihydrolipoyllysine-residue acetyltransferase] S-acetyldihydrolipoyllysine  (intracellular)
   Genes: LCAZH_1301 or LCAZH_1299 or LCAZH_1300 or LCAZH_1302 or LCAZH_1434
   KEGG R02569

7. succinyl-CoA:enzyme N6-(dihydrolipoyl)lysine S-succinyltransferase, EC 2.3.1.61
   dihydrolipoylprotein + succinyl-CoA(5-) <=> CoA + [Dihydrolipoyllysine-residue succinyltransferase] S-succinyldihydrolipoyllysine  (intracellular)
   Genes: LCAZH_1302 or LCAZH_1434
   KEGG R02570

8. R03316, EC 1.2.4.2
   [Dihydrolipoyllysine-residue succinyltransferase] S-succinyldihydrolipoyllysine + Thiamine diphosphate <=> 3-Carboxy-1-hydroxypropyl-ThPP + Enzyme N6-(lipoyl)lysine  (intracellular)
   Genes: LCAZH_1302 or LCAZH_1434
   KEGG R03316

9. R00621, EC 1.2.4.2
   2 H(+) + 2-oxoglutarate + Thiamine diphosphate <=> CO(2) + 3-Carboxy-1-hydroxypropyl-ThPP  (intracellular)
   Genes: LCAZH_1302 or LCAZH_1434
   KEGG R00621

10. ATP:oxaloacetate carboxy-lyase (transphosphorylating;phosphoenolpyruvate-forming), EC 4.1.1.49
   CO(2) + ADP + phosphoenolpyruvate <=> ATP + oxaloacetate  (intracellular)
   Genes: LCAZH_1813
   KEGG R00341

11. Pyruvate:carbon-dioxide ligase (ADP-forming), EC 6.4.1.1
   pyruvate + ATP + bicarbonate <=> H(+) + oxaloacetate + ADP + phosphate  (intracellular)
   Genes: LCAZH_1308 or LCAZH_1851 or LCAZH_1858
   KEGG R00344

12. GTP:oxaloacetate carboxy-lyase (adding GTP;phosphoenolpyruvate-forming), EC 4.1.1.32
   H(+) + oxaloacetate + GTP <=> CO(2) + GDP(2-) + phosphoenolpyruvate  (intracellular)
   Genes: LCAZH_1813
   KEGG R00431

13. pyruvate:ferredoxin 2-oxidoreductase (CoA-acetylating), EC 1.2.7.-, 1.2.7.1
   H(+) + CO(2) + reduced ferredoxin + acetyl-CoA(4-) <=> CoA + oxidized ferredoxin + pyruvate  (intracellular)
   Genes: LCAZH_1299 or LCAZH_1300 or LCAZH_1301 or LCAZH_1302 or LCAZH_1396 or LCAZH_1434
   KEGG R01196

14. 2-oxoglutarate:ferredoxin oxidoreductase (decarboxylating), EC 1.2.7.3
   2 H(+) + CO(2) + 2 reduced ferredoxin + succinyl-CoA(5-) <=> CoA + 2 oxidized ferredoxin + 2-oxoglutarate  (intracellular)
   Genes: LCAZH_1302 or LCAZH_1434
   KEGG R01197

15. ITP:oxaloacetate carboxy-lyase (adding ITP; phosphoenolpyruvate-forming), EC 4.1.1.32, 4.1.1.49
   H(+) + CO(2) + phosphoenolpyruvate + IDP <=> ITP(3-) + oxaloacetate  (intracellular)
   Genes: LCAZH_1813
   KEGG R00726

16. acetyl-CoA:oxaloacetate C-acetyltransferase (thioester-hydrolysing), EC 2.3.3.1, 2.3.3.3, 4.1.3.7
   H2O + acetyl-CoA(4-) + oxaloacetate <=> H(+) + CoA + citrate  (intracellular)
   Genes: LCAZH_1853 or LCAZH_1854 or LCAZH_1855
   KEGG R00351

17. acetyl-CoA:oxaloacetate C-acetyltransferase [(pro-S)-carboxymethyl-forming, ADP-phosphorylating], EC 2.3.3.8, 4.1.3.6
   CoA + citrate + ATP <=> acetyl-CoA(4-) + oxaloacetate + ADP + phosphate  (intracellular)
   Genes: LCAZH_1853 or LCAZH_1854 or LCAZH_1855
   KEGG R00352

Subsystem: Citrate cycle (TCA cycle)